One subsystem of AGORA2 Campylobacter coli 111 3, a genome-scale metabolic model of Campylobacter coli 111 3, version 2.01: 3 reactions and 4 genes.

reaction | equation | compartment | EC | gene rule | PMID
NADPH protein-disulfide oxidoreductase | NADP+ + Protein dithiol <-> H+ + NADPH + Protein disulfide | cytosol | - | CCO1_RS05165 | -
triphosphoribosyl-dephospho-CoA synthase | ATP + Dephospho-CoA + H+ <-> Adenine + 2-(5-triphosphoribosyl)-3-dephospho-CoA | cytosol | - | WP_002782012.1 or CCO1_RS01755 | -
Peptide-methionine thioredoxin-disulfide S-oxidoreductase | H2O + Peptide-L-methionine + Oxidized thioredoxin <-> Peptide-L-methionine (R)-S-oxide + Reduced thioredoxin | cytosol | - | CCO1_RS01250 | -

Subsystem: Others